Ubiquinone and other terpenoid-quinone biosynthesis in Clostridium saccharogumia DSM 17460
Subsystem of AGORA 1.03 Clostridium saccharogumia DSM 17460, a genome-scale metabolic model of Clostridium saccharogumia DSM 17460. It holds 11 reactions and 1 gene.

- 2-Demethylmenaquinone 8 + S-Adenosyl-L-methionine <=> S-Adenosyl-L-homocysteine + proton + Menaquinone 8 in the cytosol. S-adenosylmethione:2-demthylmenaquinone methyltransferase (menaquinone 8), encoded by unknown gene.
- chorismate => 4-hydroxybenzoate + pyruvate in the cytosol. Chorismate pyruvate lyase (EC 4.1.3.40), encoded by unknown gene.
- 4-hydroxybenzoate + all-trans-Octaprenyl diphosphate => 3-Octaprenyl-4-hydroxybenzoate + Diphosphate in the cytosol. Hydroxybenzoate octaprenyltransferase (EC 2.5.1.39), encoded by unknown gene.
- 3-Octaprenyl-4-hydroxybenzoate + proton => 2-Octaprenylphenol + carbon dioxide in the cytosol. Octaprenyl-hydroxybenzoate decarboxylase (EC 4.1.1.98), encoded by unknown gene.
- 2-Octaprenylphenol + proton + Nicotinamide adenine dinucleotide phosphate - reduced + O2 => 2-Octaprenyl-6-hydroxyphenol + Water + Nicotinamide adenine dinucleotide phosphate in the cytosol. R04987, encoded by g.240337.CDS.2466.
- 2-Octaprenyl-6-hydroxyphenol + S-Adenosyl-L-methionine => 2-Octaprenyl-6-methoxyphenol + S-Adenosyl-L-homocysteine + proton in the cytosol. 2-octaprenyl-6-hydroxyphenol methylase (EC 2.1.1.222), encoded by unknown gene.
- 2-Octaprenyl-6-methoxyphenol + 2 ATP + 3 Water + Nicotinamide adenine dinucleotide => 2-Octaprenyl-6-methoxy-1,4-benzoquinol + 2 ADP + 3 proton + Nicotinamide adenine dinucleotide - reduced + 2 hydrogenphosphate in the cytosol. 2-octaprenyl-6-methoxyphenol hydroxylase (anaerobic), no gene assigned.
- 2-Octaprenyl-6-methoxy-1,4-benzoquinol + S-Adenosyl-L-methionine => 2-Octaprenyl-3-methyl-6-methoxy- 1,4-benzoquinol + S-Adenosyl-L-homocysteine + proton in the cytosol. 2-Octaprenyl-6-methoxy-benzoquinol methylase (EC 2.1.1.201), no gene assigned.
- 2-Octaprenyl-3-methyl-6-methoxy- 1,4-benzoquinol + 2 ATP + 3 Water + Nicotinamide adenine dinucleotide => 2-Octaprenyl-3-methyl-5-hydroxy-6-methoxy-1,4-benzoquinol + 2 ADP + 3 proton + Nicotinamide adenine dinucleotide - reduced + 2 hydrogenphosphate in the cytosol. 2-Octaprenyl-3-methyl-6-methoxy-1,4-benzoquinol hydroxylase (anaerobic), no gene assigned.
- 2-Octaprenyl-3-methyl-5-hydroxy-6-methoxy-1,4-benzoquinol + S-Adenosyl-L-methionine => S-Adenosyl-L-homocysteine + proton + Ubiquinol-8 in the cytosol. 3-Dimethylubiquinonol 3-methyltransferase (EC 2.1.1.64), no gene assigned.
- 2-Octaprenylphenol + 2 ATP + 3 Water + Nicotinamide adenine dinucleotide => 2-Octaprenyl-6-hydroxyphenol + 2 ADP + 3 proton + Nicotinamide adenine dinucleotide - reduced + 2 hydrogenphosphate in the cytosol. 2-Octaprenylphenol hydroxylase (anaerobic), no gene assigned.